KB1 (AGStecher/OMM12-Resource): D-sorbitol biosynthesis I
Organism: Enterococcus faecalis
4 reactions and 1 gene.

reaction | equation | compartment | EC | gene rule | PMID
rxn00558_c0: D-glucose-6-phosphate aldose-ketose-isomerase | D-glucose-6-phosphate ⇌ D-fructose-6-phosphate | cytosol | 5.3.1.9 | QQR12115_1 | -
rxn02380_c0: beta-D-Glucose 6-phosphate ketol-isomerase | beta-D-Glucose 6-phosphate ⇌ D-fructose-6-phosphate | cytosol | 5.3.1.9 | QQR12115_1 | -
rxn01977_c0: alpha-D-Glucose 6-phosphate ketol-isomerase | D-glucose-6-phosphate ⇌ beta-D-Glucose 6-phosphate | cytosol | 5.3.1.9 | QQR12115_1 | -
rxn15364_c0: alpha-D-Glucose 6-phosphate ketol-isomerase | 6-O-phosphonato-alpha-D-glucopyranose ⇌ 6-O-phosphonato-beta-D-fructofuranose | cytosol | 5.3.1.9 | QQR12115_1 | -